A KEGG organism pathway
Organism: Agromyces protaetiae (Prokaryotes > Bacteria > Actinomycetota > Agromyces)
Projected from a reference pathway through KEGG orthologs, so not all of it need apply to this organism.
Only part of this genome's gene assignments is listed here. (part 1 of 2)

Reaction sequence 1
1. Pyruvate <=> (S)-2-Acetolactate. (S)-2-Acetolactate + CO2 <=> 2 Pyruvate (R00226, EC 2.2.1.6). Catalysed by acetolactate synthase I/II/III large subunit: ET445_10405; acetolactate synthase I/III small subunit: ilvN (ET445_10410).
2. (S)-2-Acetolactate <=> 3-Hydroxy-3-methyl-2-oxobutanoic acid (R05071, EC 1.1.1.86). Catalysed by ketol-acid reductoisomerase: ilvC (ET445_10415).
3. 3-Hydroxy-3-methyl-2-oxobutanoic acid <=> (R)-2,3-Dihydroxy-3-methylbutanoate. (R)-2,3-Dihydroxy-3-methylbutanoate + NADP+ <=> 3-Hydroxy-3-methyl-2-oxobutanoic acid + NADPH + H+ (R04440, EC 1.1.1.86). Catalysed by ketol-acid reductoisomerase: ilvC.
Alternative to steps 2-3: (S)-2-Acetolactate => (R)-2,3-Dihydroxy-3-methylbutanoate. (R)-2,3-Dihydroxy-3-methylbutanoate + NADP+ <=> (S)-2-Acetolactate + NADPH + H+ (R04439, EC 1.1.1.86). Catalysed by ketol-acid reductoisomerase: ilvC.
4. (R)-2,3-Dihydroxy-3-methylbutanoate <=> 3-Methyl-2-oxobutanoic acid. (R)-2,3-Dihydroxy-3-methylbutanoate <=> 3-Methyl-2-oxobutanoic acid + H2O (R04441, EC 4.2.1.9). Catalysed by dihydroxy-acid dehydratase: ilvD (ET445_10400).
5. 3-Methyl-2-oxobutanoic acid <=> L-Valine. L-Valine + 2-Oxoglutarate <=> 3-Methyl-2-oxobutanoic acid + L-Glutamate (R01214, EC 2.6.1.42). Catalysed by branched-chain amino acid aminotransferase: ET445_10465.
6. New starting compound: 2-Oxobutanoate <=> (S)-2-Aceto-2-hydroxybutanoate. Pyruvate + 2-Oxobutanoate <=> (S)-2-Aceto-2-hydroxybutanoate + CO2 (R08648, EC 2.2.1.6). Catalysed by acetolactate synthase I/II/III large subunit: ET445_10405; acetolactate synthase I/III small subunit: ilvN.
7. (S)-2-Aceto-2-hydroxybutanoate <=> (R)-3-Hydroxy-3-methyl-2-oxopentanoate (R05069, EC 1.1.1.86). Catalysed by ketol-acid reductoisomerase: ilvC.
8. (R)-3-Hydroxy-3-methyl-2-oxopentanoate <=> (R)-2,3-Dihydroxy-3-methylpentanoate. (R)-2,3-Dihydroxy-3-methylpentanoate + NADP+ <=> (R)-3-Hydroxy-3-methyl-2-oxopentanoate + NADPH + H+ (R05068, EC 1.1.1.86). Catalysed by ketol-acid reductoisomerase: ilvC.
9. (R)-2,3-Dihydroxy-3-methylpentanoate <=> (S)-3-Methyl-2-oxopentanoic acid. (R)-2,3-Dihydroxy-3-methylpentanoate <=> (S)-3-Methyl-2-oxopentanoic acid + H2O (R05070, EC 4.2.1.9). Catalysed by dihydroxy-acid dehydratase: ilvD.
10. (S)-3-Methyl-2-oxopentanoic acid <=> L-Isoleucine. L-Isoleucine + 2-Oxoglutarate <=> (S)-3-Methyl-2-oxopentanoic acid + L-Glutamate (R02199, EC 2.6.1.42). Catalysed by branched-chain amino acid aminotransferase: ET445_10465.

Reaction sequence 2
1. 5-Phospho-alpha-D-ribose 1-diphosphate <=> 1-(5-Phospho-D-ribosyl)-ATP. 1-(5-Phospho-D-ribosyl)-ATP + Diphosphate <=> ATP + 5-Phospho-alpha-D-ribose 1-diphosphate (R01071, EC 2.4.2.17). Catalysed by ATP phosphoribosyltransferase: ET445_11855.
2. 1-(5-Phospho-D-ribosyl)-ATP <=> Phosphoribosyl-AMP. 1-(5-Phospho-D-ribosyl)-ATP + H2O <=> Phosphoribosyl-AMP + Diphosphate (R04035, EC 3.6.1.31). Catalysed by phosphoribosyl-ATP pyrophosphohydrolase: ET445_11850.
3. Phosphoribosyl-AMP <=> 5-(5-Phospho-D-ribosylaminoformimino)-1-(5-phosphoribosyl)-imidazole-4-carboxamide. Phosphoribosyl-AMP + H2O <=> 5-(5-Phospho-D-ribosylaminoformimino)-1-(5-phosphoribosyl)-imidazole-4-carboxamide (R04037, EC 3.5.4.19). Catalysed by phosphoribosyl-AMP cyclohydrolase: hisI (ET445_11865).
4. 5-(5-Phospho-D-ribosylaminoformimino)-1-(5-phosphoribosyl)-imidazole-4-carboxamide <=> N-(5'-Phospho-D-1'-ribulosylformimino)-5-amino-1-(5''-phospho-D-ribosyl)-4-imidazolecarboxamide (R04640, EC 5.3.1.16). Catalysed by phosphoribosyl isomerase A: priA (ET445_14195).
5. N-(5'-Phospho-D-1'-ribulosylformimino)-5-amino-1-(5''-phospho-D-ribosyl)-4-imidazolecarboxamide <=> D-erythro-1-(Imidazol-4-yl)glycerol 3-phosphate. N-(5'-Phospho-D-1'-ribulosylformimino)-5-amino-1-(5''-phospho-D-ribosyl)-4-imidazolecarboxamide + L-Glutamine <=> D-erythro-1-(Imidazol-4-yl)glycerol 3-phosphate + 1-(5'-Phosphoribosyl)-5-amino-4-imidazolecarboxamide + L-Glutamate (R04558, EC 4.3.2.10). Catalysed by imidazole glycerol-phosphate synthase subunit HisF: hisF (ET445_11860); imidazole glycerol-phosphate synthase subunit HisH: hisH (ET445_14200).
6. D-erythro-1-(Imidazol-4-yl)glycerol 3-phosphate <=> 3-(Imidazol-4-yl)-2-oxopropyl phosphate. D-erythro-1-(Imidazol-4-yl)glycerol 3-phosphate <=> 3-(Imidazol-4-yl)-2-oxopropyl phosphate + H2O (R03457, EC 4.2.1.19). Catalysed by imidazoleglycerol-phosphate dehydratase: hisB (ET445_14205).
7. 3-(Imidazol-4-yl)-2-oxopropyl phosphate <=> L-Histidinol phosphate. L-Histidinol phosphate + 2-Oxoglutarate <=> 3-(Imidazol-4-yl)-2-oxopropyl phosphate + L-Glutamate (R03243, EC 2.6.1.9). Catalysed by histidinol-phosphate aminotransferase: ET445_04295.
8. L-Histidinol phosphate <=> L-Histidinol. L-Histidinol phosphate + H2O <=> L-Histidinol + Orthophosphate (R03013, EC 3.1.3.15). Catalysed by histidinol-phosphatase: ET445_10305.
9. L-Histidinol <=> L-Histidinal. L-Histidinol + NAD+ <=> L-Histidinal + NADH + H+ (R03012, EC 1.1.1.23). Catalysed by histidinol dehydrogenase: hisD (ET445_13340).
10. L-Histidinal <=> L-Histidine. L-Histidinal + H2O + NAD+ <=> L-Histidine + NADH + H+ (R01163, EC 1.1.1.23). Catalysed by histidinol dehydrogenase: hisD.

Reaction sequence 3
1. L-Aspartate <=> 4-Phospho-L-aspartate. ATP + L-Aspartate <=> ADP + 4-Phospho-L-aspartate (R00480, EC 2.7.2.4). Catalysed by aspartate kinase: ET445_16775.
2. 4-Phospho-L-aspartate <=> L-Aspartate 4-semialdehyde. L-Aspartate 4-semialdehyde + Orthophosphate + NADP+ <=> 4-Phospho-L-aspartate + NADPH + H+ (R02291, EC 1.2.1.11). Catalysed by aspartate-semialdehyde dehydrogenase: ET445_16770.
3. L-Aspartate 4-semialdehyde <=> L-Homoserine. L-Homoserine + NAD+ <=> L-Aspartate 4-semialdehyde + NADH + H+ (R01773, EC 1.1.1.3). Catalysed by homoserine dehydrogenase: ET445_15270. Alternatively: L-Homoserine + NADP+ <=> L-Aspartate 4-semialdehyde + NADPH + H+ (R01775, EC 1.1.1.3). Catalysed by homoserine dehydrogenase: ET445_15270.
4. L-Homoserine <=> O-Phospho-L-homoserine. ATP + L-Homoserine <=> ADP + O-Phospho-L-homoserine (R01771, EC 2.7.1.39). Catalysed by homoserine kinase: ET445_15260.
5. O-Phospho-L-homoserine <=> L-Threonine. O-Phospho-L-homoserine + H2O <=> L-Threonine + Orthophosphate (R01466, EC 4.2.3.1). Catalysed by threonine synthase: ET445_15265.

Reaction sequence 4
1. L-Valine <=> 3-Methyl-2-oxobutanoic acid. Reaction R01214 (ET445_10465), as in step 5 of reaction sequence 1.
2. 3-Methyl-2-oxobutanoic acid <=> 2-Dehydropantoate. 5,10-Methylenetetrahydrofolate + 3-Methyl-2-oxobutanoic acid + H2O <=> Tetrahydrofolate + 2-Dehydropantoate (R01226, EC 2.1.2.11). Catalysed by 3-methyl-2-oxobutanoate hydroxymethyltransferase: panB (ET445_12820).
3. 2-Dehydropantoate <=> (R)-Pantoate. (R)-Pantoate + NADP+ <=> 2-Dehydropantoate + NADPH + H+ (R02472, EC 1.1.1.169). Catalysed by 2-dehydropantoate 2-reductase: ET445_14825.
4. New starting compound: L-Aspartate <=> beta-Alanine. L-Aspartate <=> beta-Alanine + CO2 (R00489, EC 4.1.1.11). Catalysed by aspartate 1-decarboxylase: ET445_06110.
5. (R)-Pantoate + beta-Alanine <=> Pantothenate. ATP + (R)-Pantoate + beta-Alanine <=> AMP + Diphosphate + Pantothenate (R02473, EC 6.3.2.1). Catalysed by pantoate--beta-alanine ligase: ET445_06730.

Reaction sequence 5
1. D-Glucose 1-phosphate <=> dTDP-glucose. dTTP + D-Glucose 1-phosphate <=> Diphosphate + dTDP-glucose (R02328, EC 2.7.7.24). Catalysed by glucose-1-phosphate thymidylyltransferase: rfbA (ET445_15875).
2. dTDP-glucose <=> dTDP-4-oxo-6-deoxy-D-glucose. dTDP-glucose <=> dTDP-4-oxo-6-deoxy-D-glucose + H2O (R06513, EC 4.2.1.46). Catalysed by dTDP-glucose 4,6-dehydratase: rfbB (ET445_15885).
3. dTDP-4-oxo-6-deoxy-D-glucose <=> dTDP-4-dehydro-beta-L-rhamnose (R06514, EC 5.1.3.13). Catalysed by dTDP-4-dehydrorhamnose 3,5-epimerase: ET445_15880.
4. dTDP-4-dehydro-beta-L-rhamnose <=> dTDP-L-rhamnose. dTDP-L-rhamnose + NADP+ <=> dTDP-4-dehydro-beta-L-rhamnose + NADPH + H+ (R02777, EC 1.1.1.133). Catalysed by dTDP-4-dehydrorhamnose reductase: rfbD (ET445_15890).

Reaction sequence 6
1. L-Serine <=> O-Acetyl-L-serine. L-Serine + Acetyl-CoA <=> O-Acetyl-L-serine + CoA (R00586, EC 2.3.1.30). Catalysed by serine O-acetyltransferase: cysE (ET445_15240).
2. O-Acetyl-L-serine + Hydrogen sulfide <=> L-Cysteine. O-Acetyl-L-serine + Hydrogen sulfide <=> L-Cysteine + Acetate (R00897, EC 2.5.1.47). Catalysed by cysteine synthase: cysK (ET445_15235).

Reaction sequence 7 (genes listed for only part of it)
1. Chorismate <=> Isochorismate (R01717, EC 5.4.4.2). Catalysed by menaquinone-specific isochorismate synthase: ET445_01860.
2. Isochorismate <=> 2-Succinyl-5-enolpyruvyl-6-hydroxy-3-cyclohexene-1-carboxylate. Isochorismate + 2-Oxoglutarate <=> 2-Succinyl-5-enolpyruvyl-6-hydroxy-3-cyclohexene-1-carboxylate + CO2 (R08165, EC 2.2.1.9). Catalysed by 2-succinyl-5-enolpyruvyl-6-hydroxy-3-cyclohexene-1-carboxylate synthase: menD (ET445_01870).
3. 2-Succinyl-5-enolpyruvyl-6-hydroxy-3-cyclohexene-1-carboxylate <=> (1R,6R)-6-Hydroxy-2-succinylcyclohexa-2,4-diene-1-carboxylate. Reaction R08166.
4. (1R,6R)-6-Hydroxy-2-succinylcyclohexa-2,4-diene-1-carboxylate <=> 2-Succinylbenzoate. 2-Succinylbenzoate + H2O <=> (1R,6R)-6-Hydroxy-2-succinylcyclohexa-2,4-diene-1-carboxylate (R04031, EC 4.2.1.113). Catalysed by o-succinylbenzoate synthase: ET445_01915, menC (ET445_09330), menC (ET445_16940).
5. 2-Succinylbenzoate <=> 2-Succinylbenzoyl-CoA. ATP + 2-Succinylbenzoate + CoA <=> AMP + Diphosphate + 2-Succinylbenzoyl-CoA (R04030, EC 6.2.1.26). Catalysed by o-succinylbenzoate---CoA ligase: ET445_01890.
6. 2-Succinylbenzoyl-CoA <=> 1,4-Dihydroxy-2-naphthoyl-CoA. 2-Succinylbenzoyl-CoA <=> 1,4-Dihydroxy-2-naphthoyl-CoA + H2O (R07263, EC 4.1.3.36). Catalysed by naphthoate synthase: ET445_01895.
7. 1,4-Dihydroxy-2-naphthoyl-CoA <=> 1,4-Dihydroxy-2-naphthoate. 1,4-Dihydroxy-2-naphthoyl-CoA + H2O <=> 1,4-Dihydroxy-2-naphthoate + CoA (R07262, EC 3.1.2.28). Catalysed by 1,4-dihydroxy-2-naphthoyl-CoA hydrolase: ET445_05550.
8. 1,4-Dihydroxy-2-naphthoate + all-trans-Polyprenyl diphosphate <=> Demethylmenaquinol. all-trans-Polyprenyl diphosphate + 1,4-Dihydroxy-2-naphthoate <=> Demethylmenaquinol + Diphosphate + CO2 (R10757, EC 2.5.1.74). Catalysed by 1,4-dihydroxy-2-naphthoate polyprenyltransferase: ET445_01885.
9. Demethylmenaquinol <=> Menaquinol. Demethylmenaquinol + S-Adenosyl-L-methionine <=> Menaquinol + S-Adenosyl-L-homocysteine (R09736, EC 2.1.1.163). Catalysed by demethylmenaquinone methyltransferase / 2-methoxy-6-polyprenyl-1,4-benzoquinol methylase: ET445_01850.

Reaction sequence 8 (genes listed for only part of it)
1. D-Glyceraldehyde 3-phosphate + Pyruvate <=> 1-Deoxy-D-xylulose 5-phosphate. Pyruvate + D-Glyceraldehyde 3-phosphate <=> 1-Deoxy-D-xylulose 5-phosphate + CO2 (R05636, EC 2.2.1.7). Catalysed by 1-deoxy-D-xylulose-5-phosphate synthase: dxs (ET445_11515).
2. 1-Deoxy-D-xylulose 5-phosphate <=> 2-C-Methyl-D-erythritol 4-phosphate. 2-C-Methyl-D-erythritol 4-phosphate + NADP+ <=> 1-Deoxy-D-xylulose 5-phosphate + NADPH + H+ (R05688, EC 1.1.1.267). Catalysed by 1-deoxy-D-xylulose-5-phosphate reductoisomerase: ET445_15015.
3. 2-C-Methyl-D-erythritol 4-phosphate <=> 4-(Cytidine 5'-diphospho)-2-C-methyl-D-erythritol. 2-C-Methyl-D-erythritol 4-phosphate + CTP <=> 4-(Cytidine 5'-diphospho)-2-C-methyl-D-erythritol + Diphosphate (R05633, EC 2.7.7.60). Catalysed by 2-C-methyl-D-erythritol 4-phosphate cytidylyltransferase / 2-C-methyl-D-erythritol 2,4-cyclodiphosphate synthase: ET445_08035.
4. 4-(Cytidine 5'-diphospho)-2-C-methyl-D-erythritol <=> 2-Phospho-4-(cytidine 5'-diphospho)-2-C-methyl-D-erythritol. 4-(Cytidine 5'-diphospho)-2-C-methyl-D-erythritol + ATP <=> 2-Phospho-4-(cytidine 5'-diphospho)-2-C-methyl-D-erythritol + ADP (R05634, EC 2.7.1.148). Catalysed by 4-diphosphocytidyl-2-C-methyl-D-erythritol kinase: ET445_08635.
5. 2-Phospho-4-(cytidine 5'-diphospho)-2-C-methyl-D-erythritol <=> 2-C-Methyl-D-erythritol 2,4-cyclodiphosphate. 2-Phospho-4-(cytidine 5'-diphospho)-2-C-methyl-D-erythritol <=> 2-C-Methyl-D-erythritol 2,4-cyclodiphosphate + CMP (R05637, EC 4.6.1.12). Catalysed by 2-C-methyl-D-erythritol 4-phosphate cytidylyltransferase / 2-C-methyl-D-erythritol 2,4-cyclodiphosphate synthase: ET445_08035.
6. 2-C-Methyl-D-erythritol 2,4-cyclodiphosphate <=> 1-Hydroxy-2-methyl-2-butenyl 4-diphosphate. 2-C-Methyl-D-erythritol 2,4-cyclodiphosphate + 2 Reduced ferredoxin <=> 1-Hydroxy-2-methyl-2-butenyl 4-diphosphate + H2O + 2 Oxidized ferredoxin (R08689, EC 1.17.7.1). Catalysed by (E)-4-hydroxy-3-methylbut-2-enyl-diphosphate synthase: ET445_14900. Alternatively: 1-Hydroxy-2-methyl-2-butenyl 4-diphosphate + H2O + Oxidized flavodoxin <=> 2-C-Methyl-D-erythritol 2,4-cyclodiphosphate + Reduced flavodoxin (R10859, EC 1.17.7.3). Catalysed by (E)-4-hydroxy-3-methylbut-2-enyl-diphosphate synthase: ET445_14900.
7. 1-Hydroxy-2-methyl-2-butenyl 4-diphosphate <=> Isopentenyl diphosphate. 1-Hydroxy-2-methyl-2-butenyl 4-diphosphate + 2 Reduced ferredoxin + 2 H+ <=> Isopentenyl diphosphate + 2 Oxidized ferredoxin + H2O (R05884, EC 1.17.7.4). Catalysed by 4-hydroxy-3-methylbut-2-en-1-yl diphosphate reductase: ET445_09235.
8. Isopentenyl diphosphate <=> Dimethylallyl diphosphate. Reaction R01123.

Reaction sequence 9 (genes listed for only part of it)
1. L-Aspartate <=> 4-Phospho-L-aspartate. Reaction R00480 (ET445_16775), as in step 1 of reaction sequence 3.
2. 4-Phospho-L-aspartate <=> L-Aspartate 4-semialdehyde. Reaction R02291 (ET445_16770), as in step 2 of reaction sequence 3.
3. L-Aspartate 4-semialdehyde <=> (2S,4S)-4-Hydroxy-2,3,4,5-tetrahydrodipicolinate. L-Aspartate 4-semialdehyde + Pyruvate <=> (2S,4S)-4-Hydroxy-2,3,4,5-tetrahydrodipicolinate + H2O (R10147, EC 4.3.3.7). Catalysed by 4-hydroxy-tetrahydrodipicolinate synthase: dapA (ET445_14330).
4. (2S,4S)-4-Hydroxy-2,3,4,5-tetrahydrodipicolinate <=> 2,3,4,5-Tetrahydrodipicolinate. 2,3,4,5-Tetrahydrodipicolinate + NAD+ + H2O <=> (2S,4S)-4-Hydroxy-2,3,4,5-tetrahydrodipicolinate + NADH + H+ (R04198, EC 1.17.1.8). Catalysed by 4-hydroxy-tetrahydrodipicolinate reductase: ET445_14375. Alternatively: 2,3,4,5-Tetrahydrodipicolinate + NADP+ + H2O <=> (2S,4S)-4-Hydroxy-2,3,4,5-tetrahydrodipicolinate + NADPH + H+ (R04199, EC 1.17.1.8). Catalysed by 4-hydroxy-tetrahydrodipicolinate reductase: ET445_14375.
5. 2,3,4,5-Tetrahydrodipicolinate <=> LL-2,6-Diaminoheptanedioate. Reaction R07613.
6. LL-2,6-Diaminoheptanedioate <=> meso-2,6-Diaminoheptanedioate (R02735, EC 5.1.1.7). Catalysed by diaminopimelate epimerase: ET445_14250.
7. meso-2,6-Diaminoheptanedioate <=> L-Lysine. meso-2,6-Diaminoheptanedioate <=> L-Lysine + CO2 (R00451, EC 4.1.1.20). Catalysed by diaminopimelate decarboxylase: lysA (ET445_15275).

Reaction sequence 10 (genes listed for only part of it)
1. GTP <=> 2,5-Diamino-6-(5-phospho-D-ribosylamino)pyrimidin-4(3H)-one. GTP + 4 H2O <=> Formate + 2,5-Diamino-6-(5-phospho-D-ribosylamino)pyrimidin-4(3H)-one + 2 Orthophosphate (R00425, EC 3.5.4.25). Catalysed by 3,4-dihydroxy 2-butanone 4-phosphate synthase / GTP cyclohydrolase II: ribA (ET445_16155).
2. 2,5-Diamino-6-(5-phospho-D-ribosylamino)pyrimidin-4(3H)-one <=> 5-Amino-6-(5'-phosphoribosylamino)uracil. Reaction R03459.
3. 5-Amino-6-(5'-phosphoribosylamino)uracil <=> 5-Amino-6-(5'-phospho-D-ribitylamino)uracil. Reaction R03458.
4. 5-Amino-6-(5'-phospho-D-ribitylamino)uracil <=> 5-Amino-6-(1-D-ribitylamino)uracil. 5-Amino-6-(5'-phospho-D-ribitylamino)uracil + H2O <=> 5-Amino-6-(1-D-ribitylamino)uracil + Orthophosphate (R07280, EC 3.1.3.104). Catalysed by 5-amino-6-(5-phospho-D-ribitylamino)uracil phosphatase: ET445_02425.
5. New starting compound: D-Ribulose 5-phosphate <=> L-3,4-Dihydroxybutan-2-one 4-phosphate. D-Ribulose 5-phosphate <=> L-3,4-Dihydroxybutan-2-one 4-phosphate + Formate (R07281, EC 4.1.99.12). Catalysed by 3,4-dihydroxy 2-butanone 4-phosphate synthase / GTP cyclohydrolase II: ribA.
6. 5-Amino-6-(1-D-ribitylamino)uracil + L-3,4-Dihydroxybutan-2-one 4-phosphate <=> 6,7-Dimethyl-8-(D-ribityl)lumazine. 5-Amino-6-(1-D-ribitylamino)uracil + L-3,4-Dihydroxybutan-2-one 4-phosphate <=> 6,7-Dimethyl-8-(D-ribityl)lumazine + 2 H2O + Orthophosphate (R04457, EC 2.5.1.78). Catalysed by 6,7-dimethyl-8-ribityllumazine synthase: ET445_16160.
7. 6,7-Dimethyl-8-(D-ribityl)lumazine <=> Riboflavin. 2 6,7-Dimethyl-8-(D-ribityl)lumazine <=> Riboflavin + 5-Amino-6-(1-D-ribitylamino)uracil (R00066, EC 2.5.1.9). Catalysed by riboflavin synthase: ET445_16150.
8. Riboflavin <=> FMN. ATP + Riboflavin <=> ADP + FMN (R00549, EC 2.7.1.26). Catalysed by riboflavin kinase / FMN adenylyltransferase: ET445_14805.
9. FMN <=> FAD. ATP + FMN <=> Diphosphate + FAD (R00161, EC 2.7.7.2). Catalysed by riboflavin kinase / FMN adenylyltransferase: ET445_14805.

Reaction sequence 11 (genes listed for only part of it)
1. Phosphoenolpyruvate + D-Erythrose 4-phosphate <=> 2-Dehydro-3-deoxy-D-arabino-heptonate 7-phosphate. Phosphoenolpyruvate + D-Erythrose 4-phosphate + H2O <=> 2-Dehydro-3-deoxy-D-arabino-heptonate 7-phosphate + Orthophosphate (R01826, EC 2.5.1.54). Catalysed by 3-deoxy-7-phosphoheptulonate synthase: ET445_13470, ET445_14600.
2. 2-Dehydro-3-deoxy-D-arabino-heptonate 7-phosphate <=> 3-Dehydroquinate. 2-Dehydro-3-deoxy-D-arabino-heptonate 7-phosphate <=> 3-Dehydroquinate + Orthophosphate (R03083, EC 4.2.3.4). Catalysed by 3-dehydroquinate synthase: ET445_11745.
3. 3-Dehydroquinate <=> 3-Dehydroshikimate. 3-Dehydroquinate <=> 3-Dehydroshikimate + H2O (R03084, EC 4.2.1.10). Catalysed by 3-dehydroquinate dehydratase II: ET445_11750.
4. 3-Dehydroshikimate <=> Shikimate. Reaction R02413.
5. Shikimate <=> Shikimate 3-phosphate. ATP + Shikimate <=> ADP + Shikimate 3-phosphate (R02412, EC 2.7.1.71). Catalysed by shikimate kinase: ET445_11740.
6. Shikimate 3-phosphate <=> 5-O-(1-Carboxyvinyl)-3-phosphoshikimate. Phosphoenolpyruvate + Shikimate 3-phosphate <=> Orthophosphate + 5-O-(1-Carboxyvinyl)-3-phosphoshikimate (R03460, EC 2.5.1.19). Catalysed by 3-phosphoshikimate 1-carboxyvinyltransferase: aroA (ET445_15540).
7. 5-O-(1-Carboxyvinyl)-3-phosphoshikimate <=> Chorismate. 5-O-(1-Carboxyvinyl)-3-phosphoshikimate <=> Chorismate + Orthophosphate (R01714, EC 4.2.3.5). Catalysed by chorismate synthase: ET445_11735.

Reaction sequence 12 (genes listed for only part of it)
1. L-Glutamate <=> L-Glutamyl-tRNA(Glu). tRNA(Glu) + L-Glutamate + ATP <=> L-Glutamyl-tRNA(Glu) + Diphosphate + AMP (R05578, EC 6.1.1.17). Catalysed by glutamyl-tRNA synthetase: ET445_10495.
2. L-Glutamyl-tRNA(Glu) <=> (S)-4-Amino-5-oxopentanoate. Reaction R04109.
3. (S)-4-Amino-5-oxopentanoate <=> 5-Aminolevulinate. 5-Aminolevulinate <=> (S)-4-Amino-5-oxopentanoate (R02272, EC 5.4.3.8). Catalysed by glutamate-1-semialdehyde 2,1-aminomutase: hemL (ET445_02985).
4. 5-Aminolevulinate <=> Porphobilinogen. 2 5-Aminolevulinate <=> Porphobilinogen + 2 H2O (R00036, EC 4.2.1.24). Catalysed by porphobilinogen synthase: hemB (ET445_02990).
5. Porphobilinogen <=> Hydroxymethylbilane. Reaction R00084.
6. Hydroxymethylbilane <=> Uroporphyrinogen III. Hydroxymethylbilane <=> Uroporphyrinogen III + H2O (R03165, EC 4.2.1.75). Catalysed by uroporphyrinogen-III synthase: ET445_02995.
7. Uroporphyrinogen III <=> Coproporphyrinogen III. Reaction R03197.
8. Coproporphyrinogen III <=> Protoporphyrinogen IX. Reaction R03220 or R06895.
9. Protoporphyrinogen IX <=> Protoporphyrin. Protoporphyrinogen IX + 3 Oxygen <=> Protoporphyrin + 3 Hydrogen peroxide (R03222, EC 1.3.3.4). Catalysed by protoporphyrinogen/coproporphyrinogen III oxidase: ET445_03035.
10. Protoporphyrin <=> Heme. Protoporphyrin + Fe2+ <=> Heme + 2 H+ (R00310, EC 4.98.1.1). Catalysed by protoporphyrin/coproporphyrin ferrochelatase: ET445_03005.

Reaction sequence 13 (genes listed for only part of it)
1. Ammonia <=> L-Glutamine. ATP + L-Glutamate + Ammonia <=> ADP + Orthophosphate + L-Glutamine (R00253, EC 6.3.1.2). Catalysed by glutamine synthetase: glnA (ET445_12805), ET445_12815.
2. L-Glutamine <=> Carbamoyl phosphate. 2 ATP + L-Glutamine + HCO3- + H2O <=> 2 ADP + Orthophosphate + L-Glutamate + Carbamoyl phosphate (R00575, EC 6.3.5.5). Catalysed by carbamoyl-phosphate synthase small subunit: carA (ET445_11795).
3. Carbamoyl phosphate <=> L-Citrulline. Carbamoyl phosphate + L-Ornithine <=> Orthophosphate + L-Citrulline (R01398, EC 2.1.3.3). Catalysed by ornithine carbamoyltransferase: argF (ET445_14090).
4. L-Citrulline <=> N-(L-Arginino)succinate. ATP + L-Citrulline + L-Aspartate <=> AMP + Diphosphate + N-(L-Arginino)succinate (R01954, EC 6.3.4.5). Catalysed by argininosuccinate synthase: argG (ET445_05180).
5. N-(L-Arginino)succinate <=> L-Arginine. N-(L-Arginino)succinate <=> Fumarate + L-Arginine (R01086, EC 4.3.2.1). Catalysed by argininosuccinate lyase: argH (ET445_14085).
6. L-Arginine <=> CO2 + Ammonia. Reaction R13308.

Reaction sequence 14 (genes listed for only part of it)
1. Chorismate <=> Anthranilate. Reaction R00985 or R00986.
2. Anthranilate <=> N-(5-Phospho-D-ribosyl)anthranilate. N-(5-Phospho-D-ribosyl)anthranilate + Diphosphate <=> Anthranilate + 5-Phospho-alpha-D-ribose 1-diphosphate (R01073, EC 2.4.2.18). Catalysed by anthranilate phosphoribosyltransferase: trpD (ET445_12665).
3. N-(5-Phospho-D-ribosyl)anthranilate <=> 1-(2-Carboxyphenylamino)-1-deoxy-D-ribulose 5-phosphate (R03509, EC 5.3.1.24). Catalysed by phosphoribosyl isomerase A: priA.
4. 1-(2-Carboxyphenylamino)-1-deoxy-D-ribulose 5-phosphate <=> Indoleglycerol phosphate. 1-(2-Carboxyphenylamino)-1-deoxy-D-ribulose 5-phosphate <=> Indoleglycerol phosphate + CO2 + H2O (R03508, EC 4.1.1.48). Catalysed by indole-3-glycerol phosphate synthase: trpC (ET445_11880).
5. Indoleglycerol phosphate <=> L-Tryptophan. L-Serine + Indoleglycerol phosphate <=> L-Tryptophan + D-Glyceraldehyde 3-phosphate + H2O (R02722, EC 4.2.1.20). Catalysed by tryptophan synthase alpha chain: ET445_11890; tryptophan synthase beta chain: trpB (ET445_11885).

Reaction sequence 15 (genes listed for only part of it)
1. Acetyl-CoA + Oxaloacetate <=> Citrate. Citrate + CoA <=> Acetyl-CoA + H2O + Oxaloacetate (R00351, EC 2.3.3.1, 2.3.3.5). Catalysed by citrate synthase: ET445_09690; 2-methylcitrate synthase: ET445_02885.
2. Citrate <=> cis-Aconitate. Reaction R01325.
3. cis-Aconitate <=> Isocitrate. Reaction R01900.
4. Isocitrate <=> Glyoxylate. Isocitrate <=> Succinate + Glyoxylate (R00479, EC 4.1.3.1). Catalysed by isocitrate/methylisocitrate lyase: aceA (ET445_01150).
5. Acetyl-CoA + Glyoxylate <=> (S)-Malate. (S)-Malate + CoA <=> Acetyl-CoA + H2O + Glyoxylate (R00472, EC 2.3.3.9). Catalysed by malate synthase: aceB (ET445_01145).
6. (S)-Malate <=> Oxaloacetate. (S)-Malate + NAD+ <=> Oxaloacetate + NADH + H+ (R00342, EC 1.1.1.37). Catalysed by malate dehydrogenase: ET445_06485.

Reaction sequence 16
1. Chorismate <=> Prephenate (R01715, EC 5.4.99.5). Catalysed by chorismate mutase: ET445_05285.
2. Prephenate <=> Phenylpyruvate. Prephenate <=> Phenylpyruvate + H2O + CO2 (R01373, EC 4.2.1.51). Catalysed by prephenate dehydratase: pheA (ET445_02450).
3. Phenylpyruvate <=> L-Phenylalanine. L-Phenylalanine + 2-Oxoglutarate <=> Phenylpyruvate + L-Glutamate (R00694, EC 2.6.1.1, 2.6.1.9). Catalysed by aspartate aminotransferase: ET445_01390; histidinol-phosphate aminotransferase: ET445_04295.

Reaction sequence 17 (genes listed for only part of it)
1. 3-Methyl-2-oxobutanoic acid + Acetyl-CoA <=> alpha-Isopropylmalate. alpha-Isopropylmalate + CoA <=> Acetyl-CoA + 3-Methyl-2-oxobutanoic acid + H2O (R01213, EC 2.3.3.13). Catalysed by 2-isopropylmalate synthase: leuA (ET445_13110).
2. alpha-Isopropylmalate <=> (2R,3S)-3-Isopropylmalate. alpha-Isopropylmalate <=> 2-Isopropylmaleate + H2O (R03968, EC 4.2.1.33). Catalysed by 3-isopropylmalate/(R)-2-methylmalate dehydratase large subunit: leuC (ET445_10840); 3-isopropylmalate/(R)-2-methylmalate dehydratase small subunit: leuD (ET445_10845). Then: (2R,3S)-3-Isopropylmalate <=> 2-Isopropylmaleate + H2O (R04001, EC 4.2.1.33). Catalysed by 3-isopropylmalate/(R)-2-methylmalate dehydratase large subunit: leuC; 3-isopropylmalate/(R)-2-methylmalate dehydratase small subunit: leuD.
3. (2R,3S)-3-Isopropylmalate => 4-Methyl-2-oxopentanoate. Reaction R04426 then R01652.

Further reactions
OPC8-CoA <=> trans-2-Enoyl-OPC8-CoA. OPC8-CoA + FAD <=> trans-2-Enoyl-OPC8-CoA + FADH2 (R07888, EC 1.3.3.6). Catalysed by acyl-CoA oxidase: ET445_06475.
3-Oxo-OPC8-CoA <=> OPC6-CoA. OPC6-CoA + Acetyl-CoA <=> CoA + 3-Oxo-OPC8-CoA (R07891, EC 2.3.1.16). Catalysed by acetyl-CoA acyltransferase: ET445_11535, ET445_16240.
OPC6-CoA <=> trans-2-Enoyl-OPC6-CoA. OPC6-CoA + FAD <=> trans-2-Enoyl-OPC6-CoA + FADH2 (R07892, EC 1.3.3.6). Catalysed by acyl-CoA oxidase: ET445_06475.
3-Oxo-OPC6-CoA <=> OPC4-CoA. OPC4-CoA + Acetyl-CoA <=> CoA + 3-Oxo-OPC6-CoA (R07895, EC 2.3.1.16). Catalysed by acetyl-CoA acyltransferase: ET445_11535, ET445_16240.
OPC4-CoA <=> trans-2-Enoyl-OPC4-CoA. OPC4-CoA + FAD <=> trans-2-Enoyl-OPC4-CoA + FADH2 (R07896, EC 1.3.3.6). Catalysed by acyl-CoA oxidase: ET445_06475.
3-Oxo-OPC4-CoA <=> (+)-7-Isojasmonic acid CoA. (+)-7-Isojasmonic acid CoA + Acetyl-CoA <=> CoA + 3-Oxo-OPC4-CoA (R07899, EC 2.3.1.16). Catalysed by acetyl-CoA acyltransferase: ET445_11535, ET445_16240.
Acetyl-CoA <=> Acetoacetyl-CoA. 2 Acetyl-CoA <=> CoA + Acetoacetyl-CoA (R00238, EC 2.3.1.16, 2.3.1.9). Catalysed by acetyl-CoA C-acetyltransferase: ET445_14960; acetyl-CoA acyltransferase: ET445_11535, ET445_16240.
Chorismate <=> 2-Amino-2-deoxyisochorismate. 2-Amino-2-deoxyisochorismate + L-Glutamate <=> Chorismate + L-Glutamine (R08956, EC 2.6.1.86). Catalysed by 2-amino-4-deoxychorismate synthase: ET445_09520.
2-Phosphoglycolate <=> Glycolate. 2-Phosphoglycolate + H2O <=> Glycolate + Orthophosphate (R01334, EC 3.1.3.18). Catalysed by phosphoglycolate phosphatase: ET445_03210, ET445_15675.
Glycolate + Oxygen <=> Glyoxylate + Hydrogen peroxide (R00475, EC 1.1.3.15). Catalysed by glycolate dehydrogenase FAD-linked subunit: ET445_06555, ET445_14625.
Glyoxylate + L-Glutamate <=> 2-Oxoglutarate + Glycine. Glycine + 2-Oxoglutarate <=> Glyoxylate + L-Glutamate (R00372, EC 2.6.1.-). Catalysed by 2-aminoadipate transaminase: ET445_03975.
Glycine <=> L-Serine. 5,10-Methylenetetrahydrofolate + Glycine + H2O <=> Tetrahydrofolate + L-Serine (R00945, EC 2.1.2.1). Catalysed by glycine hydroxymethyltransferase: ET445_07820.
Glycine <=> Ammonia. Glycine + Tetrahydrofolate + NAD+ <=> 5,10-Methylenetetrahydrofolate + Ammonia + CO2 + NADH + H+ (R01221, EC 1.4.1.27). Catalysed by glycine cleavage system P protein (glycine dehydrogenase): gcvP (ET445_09615); dihydrolipoyl dehydrogenase: lpdA (ET445_05260), lpdA (ET445_12770); glycine cleavage system T protein (aminomethyltransferase): gcvT (ET445_09605); glycine cleavage system H protein: gcvH (ET445_09610).
2-Methoxy-6-all-trans-polyprenyl-1,4-benzoquinol <=> 5-Methoxy-2-methyl-3-(all-trans-polyprenyl)benzene-1,4-diol. S-Adenosyl-L-methionine + 2-Methoxy-6-all-trans-polyprenyl-1,4-benzoquinol <=> S-Adenosyl-L-homocysteine + 5-Methoxy-2-methyl-3-(all-trans-polyprenyl)benzene-1,4-diol (R09737, EC 2.1.1.201). Catalysed by demethylmenaquinone methyltransferase / 2-methoxy-6-polyprenyl-1,4-benzoquinol methylase: ET445_01850.
D-Fructose 6-phosphate <=> D-Mannose 6-phosphate. D-Mannose 6-phosphate <=> D-Fructose 6-phosphate (R00772, EC 5.3.1.8). Catalysed by mannose-6-phosphate isomerase: manA (ET445_15725).
D-Mannose 6-phosphate <=> D-Mannose 1-phosphate (R01818, EC 5.4.2.8). Catalysed by phosphomannomutase: ET445_15685, ET445_16015.
D-Mannose 1-phosphate <=> GDP-mannose. GTP + D-Mannose 1-phosphate <=> Diphosphate + GDP-mannose (R00885, EC 2.7.7.13). Catalysed by mannose-1-phosphate guanylyltransferase: ET445_16070.
L-Galactose <=> L-Galactono-1,4-lactone. L-Galactose + NAD+ <=> L-Galactono-1,4-lactone + NADH + H+ (R07675, EC 1.1.1.122). Catalysed by D-threo-aldose 1-dehydrogenase: ET445_14665.
Indoleglycerol phosphate <=> Indole. Indoleglycerol phosphate <=> Indole + D-Glyceraldehyde 3-phosphate (R02340, EC 4.2.1.20). Catalysed by tryptophan synthase alpha chain: ET445_11890; tryptophan synthase beta chain: trpB.
L-Methionine <=> S-Adenosyl-L-methionine. Orthophosphate + Diphosphate + S-Adenosyl-L-methionine <=> ATP + L-Methionine + H2O (R00177, EC 2.5.1.6). Catalysed by S-adenosylmethionine synthetase: ET445_11825.
Amylose <=> Starch (R02110, EC 2.4.1.18). Catalysed by 1,4-alpha-glucan branching enzyme: glgB (ET445_11130).
L-Arogenate <=> L-Phenylalanine. L-Arogenate <=> L-Phenylalanine + H2O + CO2 (R00691, EC 4.2.1.51). Catalysed by prephenate dehydratase: pheA.
trans,trans-Farnesyl diphosphate <=> di-trans,poly-cis-Undecaprenyl diphosphate. trans,trans-Farnesyl diphosphate + 8 Isopentenyl diphosphate <=> di-trans,poly-cis-Undecaprenyl diphosphate + 8 Diphosphate (R06447, EC 2.5.1.31). Catalysed by undecaprenyl diphosphate synthase: ET445_13065.
Acyl-carrier protein + Malonyl-CoA <=> Malonyl-[acyl-carrier protein]. Malonyl-CoA + Acyl-carrier protein <=> CoA + Malonyl-[acyl-carrier protein] (R01626, EC 2.3.1.39). Catalysed by [acyl-carrier-protein] S-malonyltransferase: ET445_12895.
Acetyl-CoA <=> Malonyl-CoA. ATP + Acetyl-CoA + HCO3- <=> ADP + Orthophosphate + Malonyl-CoA (R00742, EC 6.4.1.2). Catalysed by acetyl-CoA/propionyl-CoA/long-chain acyl-CoA carboxylase, biotin carboxylase, biotin carboxyl carrier protein: ET445_15975.
Acetaldehyde <=> Acetate. Acetaldehyde + NAD+ + H2O <=> Acetate + NADH + H+ (R00710, EC 1.2.1.3). Catalysed by aldehyde dehydrogenase (NAD+): ET445_14775.
Acetate <=> Acetyl-CoA. ATP + Acetate + CoA <=> AMP + Diphosphate + Acetyl-CoA (R00235, EC 6.2.1.1). Catalysed by acetyl-CoA synthetase: acs (ET445_04850), acs (ET445_16505).
Propanoyl-CoA + Acetyl-CoA <=> 2-Methylacetoacetyl-CoA. Propanoyl-CoA + Acetyl-CoA <=> CoA + 2-Methylacetoacetyl-CoA (R00927, EC 2.3.1.16). Catalysed by acetyl-CoA acyltransferase: ET445_11535, ET445_16240.
cis-beta-D-Glucosyl-2-hydroxycinnamate <=> cis-2-Hydroxycinnamate. cis-beta-D-Glucosyl-2-hydroxycinnamate + H2O <=> cis-2-Hydroxycinnamate + D-Glucose (R04998, EC 3.2.1.21). Catalysed by beta-glucosidase: ET445_04470, ET445_06805; beta-glucosidase: ET445_01225, ET445_10975.
Malonyl-CoA <=> Dodecanoyl-[acyl-carrier protein]. Malonyl-CoA + Acetyl-CoA <=> Dodecanoyl-[acyl-carrier protein] (R11671). Catalysed by 3-oxoacyl-[acyl-carrier protein] reductase: ET445_04825, ET445_05750, ET445_08790, ET445_08830, ET445_12295, ET445_12545; [acyl-carrier-protein] S-malonyltransferase: ET445_12895.
L-Aspartate <=> Oxaloacetate. L-Aspartate + 2-Oxoglutarate <=> Oxaloacetate + L-Glutamate (R00355, EC 2.6.1.1). Catalysed by aspartate aminotransferase: ET445_01390.
Phosphoenolpyruvate + Glycerone <=> Pyruvate + Glycerone phosphate (R01012, EC 2.7.1.121). Catalysed by phosphoenolpyruvate---glycerone phosphotransferase subunit DhaK: dhaK (ET445_11425), dhaK (ET445_12650).
Pyruvate <=> Phosphoenolpyruvate. ATP + Pyruvate <=> ADP + Phosphoenolpyruvate (R00200, EC 2.7.1.40). Catalysed by pyruvate kinase: pyk (ET445_11910).
Pyruvate <=> Acetyl-CoA. Pyruvate + CoA + NAD+ <=> Acetyl-CoA + CO2 + NADH + H+ (R00209, EC 1.2.1.104). Catalysed by pyruvate dehydrogenase E1 component: aceE (ET445_12885); dihydrolipoyl dehydrogenase: lpdA; pyruvate dehydrogenase E2 component (dihydrolipoyllysine-residue acetyltransferase): sucB (ET445_12775).
Oxaloacetate <=> Phosphoenolpyruvate. GTP + Oxaloacetate <=> GDP + Phosphoenolpyruvate + CO2 (R00431, EC 4.1.1.32). Catalysed by phosphoenolpyruvate carboxykinase (GTP): ET445_16215.
Oxaloacetate <=> Phosphoenolpyruvate. ITP + Oxaloacetate <=> IDP + Phosphoenolpyruvate + CO2 (R00726, EC 4.1.1.32). Catalysed by phosphoenolpyruvate carboxykinase (GTP): ET445_16215.

The pathway described above: Biosynthesis of secondary metabolites - Agromyces protaetiae
KEGG pathway agf01110
Class: Pathway map
